One subsystem of output_orthofinder_from_ec042 (PaulineGHG/aucomana), a genome-scale metabolic model of an organism or community that the file does not name: 4 reactions and 6 genes.

reaction | equation | compartment | EC | gene rule | PMID
2,3,4-saturated fatty acyl-CoA synthetase | a 2,3,4-saturated fatty acid + CoA + ATP => a 2,3,4-saturated fatty acyl CoA + diphosphate + AMP | cytosol | - | (ECIAI1_1874) or (ECIAI1_2702) | -
fatty acid oxidation complex alpha subunit [includes: enoyl-CoA hydratase; 3-hydroxyacyl-CoA dehydrogenase; 3-hydroxybutyryl-CoA epimerase] | a (2E)-2-enoyl-CoA + H2O => a 2,3,4-saturated (3S)-3-hydroxyacyl-CoA | cytosol | - | (ECIAI1_2418) or (ECIAI1_4039) | -
fatty acid oxidation complex alpha subunit [includes: enoyl-CoA hydratase; 3-hydroxyacyl-CoA dehydrogenase; 3-hydroxybutyryl-CoA epimerase] | a 2,3,4-saturated (3S)-3-hydroxyacyl-CoA + NAD+ => NADH + a 2,3,4-saturated 3-oxoacyl-CoA + H+ | cytosol | - | (ECIAI1_2418) or (ECIAI1_4039) | -
fatty acid oxidation comple beta subunit (3-ketoacyl-CoA thiolase) | CoA + a 2,3,4-saturated 3-oxoacyl-CoA => a 2,3,4-saturated fatty acyl CoA + acetyl-CoA | cytosol | - | (ECIAI1_4038) or (ECIAI1_2419) | -

Subsystem: fatty acid beta-oxidation II (peroxisome)